Cardiolipin Biosynthesis CL(18:1(11Z)/18:2(9Z,12Z)/22:5(4Z,7Z,10Z,13Z,16Z)/18:1(11Z)) (SMP0094171, PW095192)

Organism: Rattus norvegicus
Category: Metabolic

Summary:
Cardiolipin (CL) is an important component of the inner mitochondrial membrane where it constitutes about 20% of the total lipid composition. It is essential for the optimal function of numerous enzymes that are involved in mitochondrial energy metabolism (Wikipedia). Cardiolipin biosynthesis occurs mainly in the mitochondria, but there also exists an alternative synthesis route for CDP-diacylglycerol that takes place in the endoplasmic reticulum. This second route may supplement this pathway. All membrane-localized enzymes are coloured dark green in the image. First, dihydroxyacetone phosphate (or glycerone phosphate) from glycolysis is used by the cytosolic enzyme glycerol-3-phosphate dehydrogenase [NAD(+)] to synthesize sn-glycerol 3-phosphate. Second, the mitochondrial outer membrane enzyme glycerol-3-phosphate acyltransferase esterifies an acyl-group to the sn-1 position of sn-glycerol 3-phosphate to form 1-acyl-sn-glycerol 3-phosphate (lysophosphatidic acid or LPA). Third, the enzyme 1-acyl-sn-glycerol-3-phosphate acyltransferase converts LPA into phosphatidic acid (PA or 1,2-diacyl-sn-glycerol 3-phosphate) by esterifying an acyl-group to the sn-2 position of the glycerol backbone. PA is then transferred to the inner mitochondrial membrane to continue cardiolipin synthesis. Fourth, magnesium-dependent phosphatidate cytidylyltransferase catalyzes the conversion of PA into CDP-diacylglycerol. Fifth, CDP-diacylglycerol--glycerol-3-phosphate 3-phosphatidyltransferase synthesizes phosphatidylglycerophosphate (PGP). Sixth, phosphatidylglycerophosphatase and protein-tyrosine phosphatase dephosphorylates PGP to form phosphatidylglycerol (PG). Last, cardiolipin synthase catalyzes the synthesis of cardiolipin by transferring a phosphatidyl group from a second CDP-diacylglycerol to PG. It requires a divalent metal cation cofactor.

Reactions and transport:
1. NADH + Dihydroxyacetone phosphate + Hydrogen Ion => NAD + Glycerol 3-phosphate; catalysed by Glycerol-3-phosphate dehydrogenase [NAD(+)], cytoplasmic (Gpd1l)
2. Glycerol 3-phosphate + cis-Vaccenoyl-CoA => Coenzyme A + LPA(18:1(11Z)/0:0); catalysed by Glycerol-3-phosphate acyltransferase 2, mitochondrial (Gpat2)
3. Linoleoyl-CoA + LPA(18:1(11Z)/0:0) => Coenzyme A + PA(18:1(11Z)/18:2(9Z,12Z)); catalysed by 1-acylglycerol-3-phosphate O-acyltransferase 1
4. Transport: PA(18:1(11Z)/18:2(9Z,12Z)) [Mitochondrial Outer Membrane] => PA(18:1(11Z)/18:2(9Z,12Z)) [Mitochondrial Inner Membrane]
5. PA(18:1(11Z)/18:2(9Z,12Z)) + Cytidine triphosphate => CDP-DG(18:1(11Z)/18:2(9Z,12Z)) + Pyrophosphate; catalysed by Phosphatidate cytidylyltransferase (Cds2); EC 2.7.7.41
6. CDP-DG(18:1(11Z)/18:2(9Z,12Z)) + Glycerol 3-phosphate => Cytidine monophosphate + PGP(18:1(11Z)/18:2(9Z,12Z)); catalysed by CDP-diacylglycerol--glycerol-3-phosphate 3-phosphatidyltransferase (Pgs1); EC 2.7.8.5
7. PGP(18:1(11Z)/18:2(9Z,12Z)) + Water => PG(18:1(11Z)/18:2(9Z,12Z)) + Phosphate; catalysed by Phosphatidylglycerophosphatase and protein-tyrosine phosphatase 1 (Ptpmt1)
8. CDP-DG(22:5(4Z,7Z,10Z,13Z,16Z)/18:1(11Z)) + PG(18:1(11Z)/18:2(9Z,12Z)) => Cytidine monophosphate + CL(18:1(11Z)/18:2(9Z,12Z)/22:5(4Z,7Z,10Z,13Z,16Z)/18:1(11Z)); catalysed by Cardiolipin synthase (CMP-forming) (Crls1)

Linked pathways:
Glycolysis via Dihydroxyacetone phosphate

Proteins:
Phosphatidate cytidylyltransferase (Cds2, G3V8W2); Phosphatidylglycerophosphatase and protein-tyrosine phosphatase 1 (Ptpmt1, G3V7B6); CDP-diacylglycerol--glycerol-3-phosphate 3-phosphatidyltransferase (Pgs1, D4A5W8); Cardiolipin synthase (CMP-forming) (Crls1, Q5U2V5); Glycerol-3-phosphate dehydrogenase [NAD(+)] (Gpd1l, D3ZAP9); Glycerol-3-phosphate acyltransferase 2, mitochondrial (Gpat2, D3ZI76); 1-acylglycerol-3-phosphate O-acyltransferase 1

Metabolites:
CDP-DG(18:1(11Z)/18:2(9Z,12Z)); CDP-DG(22:5(4Z,7Z,10Z,13Z,16Z)/18:1(11Z)); CL(18:1(11Z)/18:2(9Z,12Z)/22:5(4Z,7Z,10Z,13Z,16Z)/18:1(11Z)); Coenzyme A; Cytidine monophosphate; Cytidine triphosphate; Dihydroxyacetone phosphate; Glycerol 3-phosphate; Hydrogen Ion; LPA(18:1(11Z)/0:0); Linoleoyl-CoA; NAD; NADH; PA(18:1(11Z)/18:2(9Z,12Z)); PG(18:1(11Z)/18:2(9Z,12Z)); PGP(18:1(11Z)/18:2(9Z,12Z)); Phosphate; Pyrophosphate; Water; cis-Vaccenoyl-CoA